TCA cycle in an organism or community that the file does not name
Subsystem of TparvaMuguga (maureencarey/paradigm), a genome-scale metabolic model of an organism or community that the file does not name. It holds 5 reactions and 3 genes.
The model file names no subsystems; reactions are grouped by the subsystem or pathway that their identifiers have in BiGG, VMH, KEGG or MetaCyc, so a group may be only a fragment of its pathway.

- L-Malate + Menaquinone 6 → Menaquinol 6 + Oxaloacetate in the cytoplasm. MDH4 (EC 1.1.99.16), encoded by TP03_0758-t26_1-p1.
- ATP + Bicarbonate + Pyruvate → ADP + H+ + Oxaloacetate + Phosphate in the cytoplasm. Pyruvate carboxylase (EC 6.4.1.1), no gene assigned.
- Dihydrolipoamide + Nicotinamide adenine dinucleotide → H+ + Lipoamide + Nicotinamide adenine dinucleotide - reduced in the cytoplasm. Pyruvate dehydrogenase (dihydrolipoamide dehydrogenase) reversible (EC 1.8.1.4), encoded by TP03_0227-t26_1-p1.
- 2-Oxoglutarate + H+ + Lipoamide → CO2 + S Succinyldihydrolipoamide in the cytoplasm. Oxoglutarate dehydrogenase (lipoamide) (EC 1.2.4.2), no gene assigned.
- Coenzyme A + H+ + S Succinyldihydrolipoamide → Dihydrolipoamide + Succinyl-CoA in the cytoplasm. 2-oxoglutarate dehydrogenase E2 component (EC 2.3.1.61), encoded by TP01_0262-t26_1-p1.

Genes: TP03_0758-t26_1-p1, TP03_0227-t26_1-p1, TP01_0262-t26_1-p1